One subsystem of KBase model GCF_000143145.1, a genome-scale metabolic model of Hyphomicrobium denitrificans ATCC 51888: 18 reactions and 9 genes.
The model file names no subsystems; reactions are grouped by the subsystem or pathway that their identifiers have in BiGG, VMH, KEGG or MetaCyc, so a group may be only a fragment of its pathway.

reaction | equation | compartment | EC | gene rule | PMID
phosphoenolpyruvate:D-arabinose-5-phosphate C-(1-carboxyvinyl)transferase (phosphate-hydrolysing, 2-carboxy-2-oxoethyl-forming) | H2O + Phosphoenolpyruvate + D-Arabinose5-phosphate → Phosphate + 3-Deoxy-D-manno-octulosonate8-phosphate | cytosol | 2.5.1.55, 4.1.2.16 | HDEN_RS07180 | -
3-Deoxy-D-manno-octulosonate-8-phosphate 8-phosphohydrolase | H2O + 3-Deoxy-D-manno-octulosonate8-phosphate → Phosphate + KDO | cytosol | 3.1.3.45 | - | -
CTP:3-deoxy-D-manno-octulosonate cytidylyltransferase | CTP + KDO → PPi + H+ + CMP-KDO | cytosol | 2.7.7.38 | HDEN_RS13505 | -
CMP-3-deoxy-D-manno-oct-2-ulosonate:(KDO)-lipid IVA 3-deoxy-D-manno-oct-2-ulosonate transferase | CMP-KDO + KDO-lipid IV(A) ⇌ CMP + H+ + kdo2-lipid iva | cytosol | 2.4.99.13 | HDEN_RS17790 | -
Endotoxin Synthesis (lauroyl transferase) | kdo2-lipid iva + Dodecanoyl-ACP → Lauroyl-KDO2-lipid IV(A) + ACP | cytosol | 2.3.1.-, 2.3.1.241 | HDEN_RS08190 | -
Endotoxin Synthesis (myristoyl transferase) | Lauroyl-KDO2-lipid IV(A) + Myristoyl-ACP → kdo2-lipid a + ACP | cytosol | 2.3.1.- | - | -
CMP-3-deoxy-D-manno-oct-2-ulosonate:lipid IVA 3-deoxy-D-manno-oct-2-ulosonate transferase | CMP-KDO + Lipid IV(A) ⇌ CMP + H+ + KDO-lipid IV(A) | cytosol | 2.4.99.12 | HDEN_RS17790 | -
(R)-3-Hydroxytetradecanoly-[acyl-carrier-protein]:UDP-N-acetyl-glucosamine 3-O-(3-hydroxytetradecanoyl)transferase | UDP-N-acetylglucosamine + H+ + HMA → UDP-3-O-(beta-hydroxymyristoyl)-N-acetylglucosamine + ACP | cytosol | 2.3.1.129 | HDEN_RS09380 | -
UDP-3-O-[(3R)-3-hydroxymyristoyl]-N-acetylglucosamine amidohydrolase | H2O + UDP-3-O-(beta-hydroxymyristoyl)-N-acetylglucosamine ⇌ Acetate + UDP-3-O-(beta-hydroxymyristoyl)-D-glucosamine | cytosol | 3.5.1.108 | HDEN_RS01205 | -
(3R)-3-hydroxymyristoyl-[acyl-carrier protein]:UDP-3-O-[(3R)-3-hydroxymyristoyl]-alpha-D-glucosamine N-acetyltransferase | UDP-3-O-(beta-hydroxymyristoyl)-D-glucosamine + HMA → UDP-2,3-bis(3-hydroxytetradecanoyl)glucosamine + ACP | cytosol | 2.3.1.191 | HDEN_RS09390 | -
UDP-2,3-bis(3-hydroxytetradecanoyl)glucosamine:2,3-bis-(3-hydroxytetradecanoyl)-alpha-D-glucosaminyl-1-phosphate 2,3-bis(3-hydroxytetradecanoyl)-glucosaminyltransferase | UDP-2,3-bis(3-hydroxytetradecanoyl)glucosamine + Lipid X ⇌ UDP + Lipid A disaccharide | cytosol | 2.4.1.182 | HDEN_RS09370 | -
ATP:2,3,2',3'-tetrakis(3-hydroxytetradecanoyl)-D-glucosaminyl-beta-D-1,6-glucosaminyl-alpha-phosphate 4-O'-phosphotransferase | ATP + Lipid A disaccharide ⇌ ADP + H+ + Lipid IV(A) | cytosol | 2.7.1.130 | HDEN_RS12770 | -
UDP-2,3-bis[(3R)-3-hydroxymyristoyl]-alpha-D-glucosamine 2,3-bis[(3R)-3-hydroxymyristoyl]-beta-D-glucosaminyl 1-phosphate phosphohydrolase | H2O + UDP-2,3-bis(3-hydroxytetradecanoyl)glucosamine → 2 H+ + UMP + Lipid X | cytosol | 3.6.1.54 | - | -
D-glycero-beta-D-manno-heptose-7-phosphate aldose-ketose-isomerase | Sedoheptulose7-phosphate → D-Glycero-D-manno-heptose7-phosphate | cytosol | 5.3.1.28 | - | -
ATP:D-glycero-beta-D-manno-heptose 7-phosphate 1-phosphotransferase | ATP + D-Glycero-D-manno-heptose7-phosphate → ADP + H+ + D-Glycero-D-manno-heptose1-7-bisphosphate | cytosol | 2.7.1.167 | - | -
D-glycero-beta-D-manno-heptose 1,7-bisphosphate 7-phosphohydrolase | H2O + D-Glycero-D-manno-heptose1-7-bisphosphate → Phosphate + D-Glycero-D-manno-heptose1-phosphate | cytosol | 3.1.3.82 | - | -
ATP:D-glycero-beta-D-manno-heptose 1-phosphate adenylyltransferase | ATP + D-Glycero-D-manno-heptose1-phosphate → PPi + ADP-D-glycero-D-manno-heptose | cytosol | 2.7.7.70 | - | -
ADP-D-glycero-D-manno-heptose 6-epimerase | ADP-D-glycero-D-manno-heptose → ADP-L-glycero-D-manno-heptose | cytosol | 5.1.3.20 | - | -

Genes: HDEN_RS12770, HDEN_RS07180, HDEN_RS09370, HDEN_RS09390, HDEN_RS01205, HDEN_RS13505, HDEN_RS08190, HDEN_RS17790, HDEN_RS09380

Subsystem: Lipopolysaccharide biosynthesis